Non-homologous end-joining - Bdellovibrio bacteriovorus HD100
KEGG pathway bba03450
Organism: Bdellovibrio bacteriovorus HD100 (Prokaryotes > Bacteria > Bdellovibrionota > Bdellovibrio)
Projected from a reference pathway through KEGG orthologs, so not all of it need apply to this organism.
Class: Genetic Information Processing > Replication and repair

Nonhomologous end joining (NHEJ) eliminates DNA double-strand breaks (DSBs) by direct ligation. NHEJ involves binding of the KU heterodimer to double-stranded DNA ends, recruitment of DNA-PKcs (MRX complex in yeast), processing of ends, and recruitment of the DNA ligase IV (LIG4)-XRCC4 complex, which brings about ligation. A recent study shows that bacteria accomplish NHEJ using just two proteins (Ku and DNA ligase), whereas eukaryotes require many factors. NHEJ repairs DSBs at all stages of the cell cycle, bringing about the ligation of two DNA DSBs without the need for sequence homology, and so is error-prone.

## Genes
Bd2254: conserved hypothetical protein [K10979]
lig (Bd2252): InterPro: ATP-dependent DNA ligase; hypothetical protein [K01971; EC 6.5.1.1]
